Transport in Clostridium sp. SS2/1
Subsystem of 411484.0 (lanl/friendlyNets), a genome-scale metabolic model of Clostridium sp. SS2/1. It holds 108 reactions and 131 genes.
The model file names no subsystems; reactions are grouped by the subsystem or pathway that their identifiers have in BiGG, VMH, KEGG or MetaCyc, so a group may be only a fragment of its pathway.

- L-methionine R-oxide [extracellular space] + H2O [cytosol] + ATP [cytosol] → L-methionine R-oxide [cytosol] + ADP [cytosol] + Phosphate [cytosol] + H+ [cytosol]. L-methionine R-oxide transport via ABC system, encoded by WP_268061543.1 and (WP_268061541.1 or WP_268061544.1).
- Pb [cytosol] + H2O [cytosol] + ATP [cytosol] → Pb [extracellular space] + ADP [cytosol] + Phosphate [cytosol] + H+ [cytosol]. Lead (Pb+2) ABC transporter, encoded by WP_268061473.1.
- H+ [extracellular space] + ARSENOBETAINE [extracellular space] ⇌ ARSENOBETAINE [cytosol] + H+ [cytosol]. arsenobetaine transport in via proton symport, encoded by WP_268059519.1 or WP_268062526.1.
- Phosphoenolpyruvate [cytosol] + Salicin [extracellular space] ⇌ Salicin-6P [cytosol] + Pyruvate [cytosol]. salicin transport via PEP:Pyr PTS, encoded by WP_268059773.1.
- GLUM [extracellular space] + Phosphoenolpyruvate [cytosol] ⇌ D-Glucosamine phosphate [cytosol] + Pyruvate [cytosol]. D-glucosamine transport via PEP:Pyr PTS, encoded by WP_268059773.1.
- D-Fructose [extracellular space] + Phosphoenolpyruvate [cytosol] ⇌ D-fructose-1-phosphate [cytosol] + Pyruvate [cytosol]. D-fructose transport via PEP:Pyr PTS, encoded by WP_268059651.1 or WP_268059651.1 or WP_268059773.1 or WP_268059651.1.
- D-Mannitol [extracellular space] + Phosphoenolpyruvate [cytosol] ⇌ D-mannitol-1-phosphate [cytosol] + Pyruvate [cytosol]. mannitol transport via PEP:Pyr PTS, encoded by WP_268059773.1 or WP_268060909.1 or WP_268060910.1 or WP_268060909.1.
- Maltose [extracellular space] + Phosphoenolpyruvate [cytosol] ⇌ maltose-6-phosphate [cytosol] + Pyruvate [cytosol]. maltose transport via PEP:Pyr PTS, encoded by WP_268059773.1.
- Sucrose [extracellular space] + Phosphoenolpyruvate [cytosol] ⇌ 6-Phosphosucrose [cytosol] + Pyruvate [cytosol]. sucrose transport via PEP:Pyr PTS, encoded by WP_268059773.1.
- Dulcose [extracellular space] + Phosphoenolpyruvate [cytosol] ⇌ Galactitol 1-phosphate [cytosol] + Pyruvate [cytosol]. Galactitol transport via PEP:Pyr PTS, encoded by WP_268059773.1.
- N-Acetyl-D-glucosamine [extracellular space] + Phosphoenolpyruvate [cytosol] ⇌ Pyruvate [cytosol] + N-Acetyl-D-glucosamine 6-phosphate [cytosol]. N-Acetyl-D-glucosamine transport via PEP:Pyr PTS, encoded by WP_268059773.1.
- Ursin [extracellular space] + Phosphoenolpyruvate [cytosol] ⇌ Arbutin-6P [cytosol] + Pyruvate [cytosol]. arbutin transport via PEP:Pyr PTS, encoded by WP_268059773.1.
- Sorbitol [extracellular space] + Phosphoenolpyruvate [cytosol] ⇌ Sorbitol 6-phosphate [cytosol] + Pyruvate [cytosol]. D-sorbitol transport via PEP:Pyr PTS (periplasm), encoded by WP_268059773.1.
- D-Mannose [extracellular space] + Phosphoenolpyruvate [cytosol] ⇌ D-mannose-6-phosphate [cytosol] + Pyruvate [cytosol]. D-mannose transport via PEP:Pyr PTS, encoded by WP_268059773.1 or WP_268060812.1 or WP_268062313.1 or WP_268059595.1 or WP_268059593.1 or WP_268060810.1 or WP_268062313.1 or WP_268060811.1 or WP_268059594.1 or WP_268062313.1.
- D-Glucose [extracellular space] + Phosphoenolpyruvate [cytosol] ⇌ Pyruvate [cytosol] + D-glucose-6-phosphate [cytosol]. D-glucose transport via PEP:Pyr PTS, encoded by WP_268059773.1 or WP_268060073.1 or WP_268062262.1 or WP_268060073.1 or WP_268060654.1 or WP_268060073.1.
- TRHL [extracellular space] + Phosphoenolpyruvate [cytosol] ⇌ Pyruvate [cytosol] + Trehalose 6-phosphate [cytosol]. trehalose transport via PEP:Pyr PTS, encoded by WP_268059773.1 or WP_268062891.1 or WP_268062891.1.
- CELB [extracellular space] + Phosphoenolpyruvate [cytosol] ⇌ Pyruvate [cytosol] + cellobiose 6-phoshate [cytosol]. cellobiose transport via PEP:Pyr PTS, encoded by WP_268062366.1 or WP_268060524.1 or WP_268062363.1 or WP_268062368.1 or WP_268062494.1 or WP_268062334.1 or WP_268062336.1 or WP_268060523.1 or WP_268062362.1 or WP_268062367.1 or WP_268062335.1 or WP_268062375.1.
- L-Proline [extracellular space] + Na+ [extracellular space] ⇌ L-Proline [cytosol] + Na+ [cytosol]. Na+/Proline-L symporter, encoded by WP_268061717.1.
- Cd2+ [cytosol] + H2O [cytosol] + ATP [cytosol] → Cd2+ [extracellular space] + ADP [cytosol] + Phosphate [cytosol] + H+ [cytosol]. Cadmium-translocating P-type ATPase (EC 3.6.3.3, 3.6.3.46, 3.A.3.-.-), encoded by WP_268061473.1.
- Cbl [extracellular space] + H2O [cytosol] + ATP [cytosol] → Cbl [cytosol] + ADP [cytosol] + Phosphate [cytosol] + H+ [cytosol]. Cob(1)alamin transport via ABC system (periplasm) (EC 3.6.3.33), encoded by WP_268062484.1.
- Glycerol-3-phosphate [extracellular space] + H2O [cytosol] + ATP [cytosol] → ADP [cytosol] + Phosphate [cytosol] + H+ [cytosol] + Glycerol-3-phosphate [cytosol]. ATP phosphohydrolase (glycerol-3-phosphate-importing) (EC 3.6.3.20, 7.6.2.j), encoded by WP_268060085.1 or WP_268060087.1.
- H+ [extracellular space] + Glycerol-3-phosphate [extracellular space] ⇌ H+ [cytosol] + Glycerol-3-phosphate [cytosol]. glycerol-3-phosphate transport in via proton symport, encoded by WP_268062514.1.
- L-Glutamate [extracellular space] + Na+ [extracellular space] ⇌ L-Glutamate [cytosol] + Na+ [cytosol]. Na+/glutamate symport, encoded by WP_268062609.1 or WP_268061172.1 or WP_268059783.1 or WP_268059406.1 or WP_268061449.1 or WP_268060152.1 or WP_268060158.1.
- L-Glutamate [extracellular space] + H+ [extracellular space] ⇌ L-Glutamate [cytosol] + H+ [cytosol]. GLUt2, encoded by WP_268061172.1 or WP_268059783.1 or WP_268059406.1 or WP_268061449.1 or WP_268060152.1 or WP_268060158.1.
- chromate [cytosol] + H+ [extracellular space] ⇌ chromate [extracellular space] + H+ [cytosol]. chromate transport out via proton antiport (EC 2.A.51.-.-), encoded by WP_268062190.1 or WP_268062191.1.
- (R)-3-Hydroxybutanoate [extracellular space] ⇌ (R)-3-Hydroxybutanoate [cytosol]. transport of (r)-3-hydroxybutanoate [extraorganism-cytosol](passive), encoded by WP_268059362.1 or WP_268059415.1 or WP_268059678.1 or WP_268059416.1 or WP_268059417.1.
- NH3 [extracellular space] ⇌ NH3 [cytosol]. Ammonia transport via diffusion, encoded by WP_268059866.1.
- L-Arginine [extracellular space] + Ornithine [cytosol] ⇌ Ornithine [extracellular space] + L-Arginine [cytosol]. arginine/ornithine antiporter (periplasm), encoded by WP_268060918.1 or WP_268062253.1.
- hexanesulfonate [extracellular space] + H2O [cytosol] + ATP [cytosol] → hexanesulfonate [cytosol] + ADP [cytosol] + Phosphate [cytosol] + H+ [cytosol]. hexanesulfonate transport via ABC system, encoded by WP_268061956.1.
- Phosphate [extracellular space] + H2O [cytosol] + ATP [cytosol] → ADP [cytosol] + 2 Phosphate [cytosol] + H+ [cytosol]. phosphate-transporting ATPase (EC 3.6.3.27, 3.A.1.7.-, 7.3.2.1), encoded by WP_268061880.1 or WP_268061879.1 or WP_268061882.1 or WP_268059567.1 or WP_268062218.1 or WP_268059630.1 or WP_268061553.1 or WP_268062551.1 or WP_268062796.1 or WP_268062275.1 or WP_268060796.1 or WP_268063081.1 or WP_268059538.1 or WP_268063002.1 or WP_268061881.1.
- L-Methionine [extracellular space] + H2O [cytosol] + ATP [cytosol] → L-Methionine [cytosol] + ADP [cytosol] + Phosphate [cytosol] + H+ [cytosol]. nonpolar-amino-acid-transporting ATPase (EC 3.6.3.22), encoded by WP_268061542.1 or WP_268059627.1 or (WP_268061543.1 and (WP_268061541.1 or WP_268061544.1)).
- Zn2+ [extracellular space] + H2O [cytosol] + ATP [cytosol] → Zn2+ [cytosol] + ADP [cytosol] + Phosphate [cytosol] + H+ [cytosol]. zinc transport via ABC system (EC 3.A.1.15.-, 7.2.2.s), encoded by WP_268063049.1 or WP_268062755.1.
- ethanesulfonate [extracellular space] + H2O [cytosol] + ATP [cytosol] → ethanesulfonate [cytosol] + ADP [cytosol] + Phosphate [cytosol] + H+ [cytosol]. ethanesulfonate transport via ABC system, encoded by WP_268061956.1.
- Taurine [extracellular space] + H2O [cytosol] + ATP [cytosol] → Taurine [cytosol] + ADP [cytosol] + Phosphate [cytosol] + H+ [cytosol]. ATP phosphohydrolase (taurine-importing) (EC 3.6.3.36, 3.A.1.17.-), encoded by WP_268061956.1.
- Spermidine [extracellular space] + H2O [cytosol] + ATP [cytosol] → Spermidine [cytosol] + ADP [cytosol] + Phosphate [cytosol] + H+ [cytosol]. spermidine transport via ABC system (EC 3.6.3.31), encoded by WP_268059848.1 or WP_268059849.1 or WP_268059847.1 or WP_268059851.1.
- D-Methionine [extracellular space] + H2O [cytosol] + ATP [cytosol] → D-Methionine [cytosol] + ADP [cytosol] + Phosphate [cytosol] + H+ [cytosol]. D-methionine transport via ABC system (EC 7.4.2.j), encoded by WP_268061543.1 and (WP_268061541.1 or WP_268061544.1).
- L-Aspartate [extracellular space] + H+ [extracellular space] ⇌ L-Aspartate [cytosol] + H+ [cytosol]. Aspartate-H+ symport, encoded by WP_268061172.1 or WP_268059783.1 or WP_268059406.1 or WP_268061449.1 or WP_268060152.1 or WP_268060158.1.
- L-Alanine [extracellular space] + H+ [extracellular space] ⇌ L-Alanine [cytosol] + H+ [cytosol]. L-alanine transport in via proton symport, encoded by WP_268061482.1.
- L-Alanine [extracellular space] + Na+ [extracellular space] ⇌ L-Alanine [cytosol] + Na+ [cytosol]. Alanine-Sodium symporter, encoded by WP_268061482.1.
- Butyro-betaine [extracellular space] + H2O [cytosol] + ATP [cytosol] → Butyro-betaine [cytosol] + ADP [cytosol] + Phosphate [cytosol] + H+ [cytosol]. Butyro-betaine ABC transport, encoded by (WP_268060518.1 or WP_268061684.1) and (WP_268060517.1 or WP_268061685.1) and WP_268061683.1.
- Gly-Cys [extracellular space] + H2O [cytosol] + ATP [cytosol] → ADP [cytosol] + Phosphate [cytosol] + H+ [cytosol] + Gly-Cys [cytosol]. Gly-Cys ABC transporters (EC 3.A.1.5.-), encoded by WP_268062802.1 or WP_268062801.1.
- Putrescine [extracellular space] + H2O [cytosol] + ATP [cytosol] → Putrescine [cytosol] + ADP [cytosol] + Phosphate [cytosol] + H+ [cytosol]. putrescine transport via ABC system (EC 3.6.3.31), encoded by WP_268059848.1 or WP_268059849.1 or WP_268059847.1 or WP_268059851.1.
- XAN [extracellular space] + H+ [extracellular space] ⇌ H+ [cytosol] + XAN [cytosol]. Xanthine ion-coupled transport (EC 2.A.40.-.-), encoded by WP_268061423.1 or WP_268063142.1 or WP_268060969.1 or WP_268063143.1.
- Allantoin [extracellular space] + H+ [extracellular space] ⇌ Allantoin [cytosol] + H+ [cytosol]. allantoin transport in via proton symport, encoded by WP_268062717.1 or WP_268061710.1.
- Riboflavin [extracellular space] + H+ [extracellular space] ⇌ H+ [cytosol] + Riboflavin [cytosol]. riboflavin transport in via proton symport, encoded by WP_268061237.1.
- Vitamin B12r [extracellular space] + H2O [cytosol] + ATP [cytosol] → Vitamin B12r [cytosol] + ADP [cytosol] + Phosphate [cytosol] + H+ [cytosol]. ATP phosphohydrolase (vitamin B12-importing) (EC 3.6.3.33), encoded by WP_268062484.1.
- D-Alanine [extracellular space] + H+ [extracellular space] ⇌ H+ [cytosol] + D-Alanine [cytosol]. D-alanine transport via proton symport (EC 2.A.3.1.-), encoded by WP_268061482.1.
- Cytosine [extracellular space] + H+ [extracellular space] ⇌ H+ [cytosol] + Cytosine [cytosol]. cytosine transport in via proton symport, encoded by WP_268062717.1 or WP_268061710.1.
- Thiamin [extracellular space] + H+ [extracellular space] ⇌ Thiamin [cytosol] + H+ [cytosol]. Thiamine transporter, encoded by WP_268062717.1 or WP_268061710.1.
- Fe2+ [cytosol] ⇌ Fe2+ [extracellular space]. iron (II) transport via diffusion (extracellular to periplasm), encoded by WP_268059468.1 or WP_268059819.1.
- H2O [cytosol] + ATP [cytosol] + Maltose [extracellular space] → ADP [cytosol] + Phosphate [cytosol] + H+ [cytosol] + Maltose [cytosol]. Maltose-ABC transport (EC 3.6.3.18, 3.6.3.19, 3.A.1.1.-), encoded by WP_268060393.1 or WP_268061228.1 or WP_268060916.1 or WP_268061061.1 or WP_268060915.1 or WP_268061063.1 or WP_268061062.1 or WP_268060983.1.
- Acetoacetate [extracellular space] + H+ [extracellular space] ⇌ H+ [cytosol] + Acetoacetate [cytosol]. acetoacetate transport via proton symport, encoded by WP_268060584.1.
- Butyrate [extracellular space] + H+ [extracellular space] ⇌ H+ [cytosol] + Butyrate [cytosol]. Butyrate transport via proton symport, reversible, encoded by WP_268060584.1.
- L-Lactate [extracellular space] + H+ [extracellular space] ⇌ H+ [cytosol] + L-Lactate [cytosol]. L-lactate reversible transport via proton symport, encoded by WP_268062879.1 or WP_268063137.1.
- Isethionate [extracellular space] + H2O [cytosol] + ATP [cytosol] → Isethionate [cytosol] + ADP [cytosol] + Phosphate [cytosol] + H+ [cytosol]. Isethionate transport via ABC system, encoded by WP_268061956.1.
- butanesulfonate [extracellular space] + H2O [cytosol] + ATP [cytosol] → butanesulfonate [cytosol] + ADP [cytosol] + Phosphate [cytosol] + H+ [cytosol]. butanesulfonate transport via ABC system, encoded by WP_268061956.1.
- BET [extracellular space] + H2O [cytosol] + ATP [cytosol] → BET [cytosol] + ADP [cytosol] + Phosphate [cytosol] + H+ [cytosol]. Glycine betaine transport via ABC system (EC 3.A.1.12.-), encoded by ((WP_268060518.1 or WP_268061684.1) and (WP_268060517.1 or WP_268061685.1) and WP_268061683.1) or WP_268061683.1 or WP_268060519.1.
- H+ [extracellular space] + BET [extracellular space] ⇌ H+ [cytosol] + BET [cytosol]. Glycine betaine transport via proton symport, reversible (EC 2.A.1.6.-), encoded by WP_268059519.1 or WP_268062526.1.
- L-Tryptophan [extracellular space] + H+ [extracellular space] ⇌ L-Tryptophan [cytosol] + H+ [cytosol]. L-tryptophan transport in via proton symport (EC 2.A.3.1.-), encoded by WP_268063048.1.
- H+ [cytosol] + Na+ [extracellular space] ⇌ H+ [extracellular space] + Na+ [cytosol]. Proton sodium antiport, encoded by WP_268061510.1 or WP_268060553.1 or WP_268063021.1 or WP_268061909.1 or WP_268063107.1 or WP_268061510.1 or WP_268060553.1 or WP_268063021.1 or WP_268061909.1 or WP_268063107.1 or WP_268062746.1 or WP_268061644.1 or WP_268060484.1.
- Phosphonate [extracellular space] + H2O [cytosol] + ATP [cytosol] → Phosphonate [cytosol] + ADP [cytosol] + Phosphate [cytosol] + H+ [cytosol]. phosphonate-transporting ATPase (EC 3.6.3.28, 7.3.2.2), encoded by WP_268061098.1.
- Co2+ [cytosol] ⇌ Co2+ [extracellular space]. cobalt (Co+2) transport via diffusion (extracellular to periplasm), encoded by WP_268063070.1.
- H2O [cytosol] + ATP [cytosol] + ARSENOBETAINE [extracellular space] → ADP [cytosol] + Phosphate [cytosol] + H+ [cytosol] + ARSENOBETAINE [cytosol]. arsenobetaine transport in via ABC system, encoded by (WP_268060518.1 or WP_268061684.1) and (WP_268060517.1 or WP_268061685.1) and WP_268061683.1.
- L-Methionine S-oxide [extracellular space] + H2O [cytosol] + ATP [cytosol] → ADP [cytosol] + Phosphate [cytosol] + H+ [cytosol] + L-Methionine S-oxide [cytosol]. L-methionine S-oxide transport via ABC system, encoded by WP_268061543.1 and (WP_268061541.1 or WP_268061544.1).
- Hg2+ [cytosol] + H2O [cytosol] + ATP [cytosol] → Hg2+ [extracellular space] + ADP [cytosol] + Phosphate [cytosol] + H+ [cytosol]. Mercury (Hg+2) ABC transporter (periplasm), encoded by WP_268061473.1.
- L-Cysteate [extracellular space] + H2O [cytosol] + ATP [cytosol] → L-Cysteate [cytosol] + ADP [cytosol] + Phosphate [cytosol] + H+ [cytosol]. cysteate transport via ABC system, encoded by WP_268061956.1.
- Phosphate [extracellular space] + 3 Na+ [extracellular space] ⇌ Phosphate [cytosol] + 3 Na+ [cytosol]. phosphate transport in/out via three Na+ symporter (EC 2.A.58.-.-), encoded by WP_268059764.1 or WP_268059771.1.
- MOPS [extracellular space] + H2O [cytosol] + ATP [cytosol] → MOPS [cytosol] + ADP [cytosol] + Phosphate [cytosol] + H+ [cytosol]. MOPS transport via ABC system, encoded by WP_268061956.1.
- D-Ribose [extracellular space] + H2O [cytosol] + ATP [cytosol] → ADP [cytosol] + Phosphate [cytosol] + H+ [cytosol] + D-Ribose [cytosol]. monosaccharide-transporting ATPase (EC 3.6.3.17), encoded by WP_268061584.1 or WP_268061581.1 or WP_268061583.1 or WP_268061582.1.
- crotonobetaine [extracellular space] + H2O [cytosol] + ATP [cytosol] → crotonobetaine [cytosol] + ADP [cytosol] + Phosphate [cytosol] + H+ [cytosol]. Crotono-betaine ABC transport, encoded by (WP_268060518.1 or WP_268061684.1) and (WP_268060517.1 or WP_268061685.1) and WP_268061683.1.
- Sulfoacetate [extracellular space] + H2O [cytosol] + ATP [cytosol] → Sulfoacetate [cytosol] + ADP [cytosol] + Phosphate [cytosol] + H+ [cytosol]. sulfoacetate transport via ABC system, encoded by WP_268061956.1.
- Sulfate [extracellular space] + H+ [extracellular space] ⇌ Sulfate [cytosol] + H+ [cytosol]. sulfate transport in via proton symport (EC 2.A.53.-.-), encoded by WP_268061787.1 or WP_268060176.1.
- Vitamin B12 [extracellular space] + H2O [cytosol] + ATP [cytosol] → Vitamin B12 [cytosol] + ADP [cytosol] + Phosphate [cytosol] + H+ [cytosol]. Vitamin ABC transport, encoded by WP_268062484.1.
- methanesulfonate [extracellular space] + H2O [cytosol] + ATP [cytosol] → methanesulfonate [cytosol] + ADP [cytosol] + Phosphate [cytosol] + H+ [cytosol]. methanesulfonate transport via ABC system, encoded by WP_268061956.1.
- Uracil [extracellular space] + H+ [extracellular space] ⇌ H+ [cytosol] + Uracil [cytosol]. Uracil permease (EC 2.A.40.-.-), encoded by WP_268061522.1 or WP_268061423.1 or WP_268062717.1 or WP_268061710.1.
- H2O [cytosol] + ATP [cytosol] + Thiamin [extracellular space] → ADP [cytosol] + Phosphate [cytosol] + H+ [cytosol] + Thiamin [cytosol]. thiamine transport via ABC system (EC 7.6.2.p), encoded by WP_268060419.1.
- Calomide [extracellular space] + H2O [cytosol] + ATP [cytosol] → ADP [cytosol] + Phosphate [cytosol] + H+ [cytosol] + Calomide [cytosol]. Adenosylcobalamin transport via ABC system (periplasm) (EC 3.6.3.33), encoded by WP_268062484.1.
- 2 Cl- [extracellular space] + H+ [cytosol] ⇌ 2 Cl- [cytosol] + H+ [extracellular space]. Chloride/proton antiport, encoded by WP_268061520.1.
- H2O [cytosol] → H2O [extracellular space]. H2Ot5, no gene assigned.
- fe3 [extracellular space] + H2O [cytosol] + ATP [cytosol] → fe3 [cytosol] + ADP [cytosol] + Phosphate [cytosol] + H+ [cytosol]. ATP phosphohydrolase (ferric-ion-transporting) (EC 3.6.3.30, 7.2.2.e), no gene assigned.
- O2 [extracellular space] ⇌ O2 [cytosol]. O2 transport via diffusion, no gene assigned.
- CO2 [extracellular space] ⇌ CO2 [cytosol]. CO2 transporter via diffusion, no gene assigned.
- Ca2+ [extracellular space] + H+ [cytosol] → Ca2+ [cytosol] + H+ [extracellular space]. calcium transport in/out via proton antiporter (EC 2.A.19.-.-), no gene assigned.
- 7-8-Diaminononanoate [cytosol] + H+ [cytosol] → H+ [extracellular space] + 7-8-Diaminononanoate [extracellular space]. Transport of 7,8-diaminononanoate, extracellular, no gene assigned.
- H+ [extracellular space] + Deoxyadenosine [extracellular space] → H+ [cytosol] + Deoxyadenosine [cytosol]. Transport of deoxyadenosine, extracellular, no gene assigned.
- 2 H+ [extracellular space] + Dephospho-CoA [extracellular space] → 2 H+ [cytosol] + Dephospho-CoA [cytosol]. Dephospho-CoA transporter, no gene assigned.
- H2O [cytosol] + ATP [cytosol] + Heme [extracellular space] → ADP [cytosol] + Phosphate [cytosol] + Heme [cytosol] + H+ [cytosol]. Heme transport via ABC system, no gene assigned.
- NADP [extracellular space] → NADP [cytosol]. NADP transporter, no gene assigned.
- Mn2+ [extracellular space] + H+ [extracellular space] → Mn2+ [cytosol] + H+ [cytosol]. manganese transport in via proton symport (EC 2.A.55.-.-), no gene assigned.
- H+ [extracellular space] + 8-Amino-7-oxononanoate [extracellular space] → H+ [cytosol] + 8-Amino-7-oxononanoate [cytosol]. Transport of 8-amino-7-oxononanoate, extracellular, no gene assigned.
- H+ [cytosol] + K+ [extracellular space] → H+ [extracellular space] + K+ [cytosol]. potassium transport out via proton antiport (EC 2.A.37.-.-), no gene assigned.
- H+ [extracellular space] + Folate [extracellular space] → H+ [cytosol] + Folate [cytosol]. folate transport via proton simport, no gene assigned.
- hexadecenoate [extracellular space] → hexadecenoate [cytosol]. Hexadecenoate transport via facilitated irreversible diffusion (extracellular to periplasm), no gene assigned.
- 1,2-Diacyl-sn-glycerol dioctadecanoyl [extracellular space] → 1,2-Diacyl-sn-glycerol dioctadecanoyl [cytosol]. 1,2 diacylglycerol transport via flipping (periplasm to cytoplasm, n-C18:0), no gene assigned.
- H2O [cytosol] + ATP [cytosol] + GSH [extracellular space] → ADP [cytosol] + Phosphate [cytosol] + GSH [cytosol] + H+ [cytosol]. Reduced glutathione via ABC system (periplasm) (EC 7.4.2.i), no gene assigned.
- H2O [cytosol] + ATP [cytosol] + Ala-Ala [extracellular space] → ADP [cytosol] + Phosphate [cytosol] + H+ [cytosol] + Ala-Ala [cytosol]. D-alanyl-D-alanine (DalaDala) transport via ABC system (periplasm) (EC 3.6.3.23), no gene assigned.
- H+ [cytosol] + fe3 [extracellular space] → H+ [extracellular space] + fe3 [cytosol]. TRANS-RXNBWI-115525, no gene assigned.
- Butyrate [extracellular space] → Butyrate [cytosol]. Butyrate_exchange, no gene assigned.
- Succinate [extracellular space] + 2 H+ [extracellular space] → Succinate [cytosol] + 2 H+ [cytosol]. succinate transport via proton symport (2 H), no gene assigned.
- Cu2+ [extracellular space] + H2O [cytosol] + ATP [cytosol] → Cu2+ [cytosol] + ADP [cytosol] + Phosphate [cytosol] + H+ [cytosol]. Copper transport via ABC system, encoded by WP_268061473.1.
- H2O [cytosol] + ATP [cytosol] + Cu2+ [cytosol] → ADP [cytosol] + Phosphate [cytosol] + Cu2+ [extracellular space] + H+ [cytosol]. Copper-transporting ATPase (EC 3.6.3.-, 3.6.3.4, 3.A.3.-.-), encoded by WP_268061473.1.
- Mg [cytosol] ⇌ Mg [extracellular space]. magnesium transport in/out via permease (no H+) (EC 1.A.35.-.-), encoded by WP_268063070.1.
- H2O [cytosol] + ATP [cytosol] + Mg [extracellular space] → ADP [cytosol] + Phosphate [cytosol] + H+ [cytosol] + Mg [cytosol]. Mg2+-importing ATPase (EC 3.6.3.2, 7.2.2.m), no gene assigned.
- 2 H+ [cytosol] + Mg [extracellular space] → 2 H+ [extracellular space] + Mg [cytosol]. magnesium (Mg+2) transport in/out via proton antiport (periplasm), no gene assigned.
- BIOT [extracellular space] + H2O [cytosol] + ATP [cytosol] → ADP [cytosol] + Phosphate [cytosol] + H+ [cytosol] + BIOT [cytosol]. Biotin ABC transporter, encoded by WP_268062748.1.
- H+ [cytosol] + BIOT [cytosol] → H+ [extracellular space] + BIOT [extracellular space]. Biotin uptake, no gene assigned.
- cytochrome-aa-red [cytosol] + 0.5 O2 [cytosol] + 4 H+ [cytosol] → cytochrome-aa-ox [cytosol] + H2O [cytosol] + 2 H+ [extracellular space]. cytochrome-aa oxidase (2 protons translocated), no gene assigned.
- Menaquinol 8 [cytosol] + cytochrome-aa-ox [cytosol] → 2 H+ [extracellular space] + Menaquinone 8 [cytosol] + cytochrome-aa-red [cytosol]. cytochrome-aa reductase (menaquinol: 2 protons), no gene assigned.